RU47_model (JuanJ092/RU47-modelos): Fatty Acid Degradation
Organism: an organism or community that the file does not name
7 reactions and 8 genes.
The model file names no subsystems; reactions are grouped by the subsystem or pathway that their identifiers have in BiGG, VMH, KEGG or MetaCyc, so a group may be only a fragment of its pathway.

- Crotonoyl-CoA + H+ + Nicotinamide adenine dinucleotide - reduced => Butanoyl-CoA + Nicotinamide adenine dinucleotide in the cytosol. Acyl-CoA dehydrogenase (butanoyl-CoA) (EC 1.3.1.44, 1.3.1.9, 1.3.99.2), encoded by WP_090455097.1.
- H+ + Trans-Hex-2-enoyl-CoA + Nicotinamide adenine dinucleotide - reduced <=> Hexanoyl-CoA (n-C6:0CoA) + Nicotinamide adenine dinucleotide in the cytosol. Acyl-CoA dehydrogenase (hexanoyl-CoA) (EC 1.3.1.44), encoded by WP_090455097.1.
- Nicotinamide adenine dinucleotide + Octanoyl-CoA (n-C8:0CoA) <=> H+ + Nicotinamide adenine dinucleotide - reduced + Trans-Oct-2-enoyl-CoA in the cytosol. Acyl-CoA dehydrogenase (octanoyl-CoA) (EC 1.3.99.3), encoded by WP_090455097.1.
- ATP + Coenzyme A + Tetradecanoate (n-C14:0) => AMP + Diphosphate + Tetradecanoyl-CoA (n-C14:0CoA) in the cytosol. Fatty acid  CoA ligase  tetradecanoate, encoded by WP_090454593.1 or WP_090454886.1 or WP_090457395.1 or WP_090457397.1.
- Nicotinamide adenine dinucleotide + Tetradecanoyl-CoA (n-C14:0CoA) <=> H+ + Nicotinamide adenine dinucleotide - reduced + Trans-Tetradec-2-enoyl-CoA in the cytosol. Acyl-CoA dehydrogenase (tetradecanoyl-CoA) (EC 1.3.99.3), encoded by WP_090455097.1.
- (S)-3-Hydroxybutanoyl-CoA <=> (R)-3-Hydroxybutyryl-CoA in the cytosol. 3 hydroxyacyl CoA dehydratase  3 hydroxybutanoyl CoA, encoded by WP_057715656.1 or WP_090454004.1.
- (R)-3-Hydroxybutyryl-CoA + H2O => (R)-3-Hydroxybutanoate + Coenzyme A + H+ in the cytosol. R hydroxy acyl CoA thioesterase  C40, encoded by WP_090451550.1.